One subsystem of filtered-Reactions.tbl (DriesClose/Validation-PaRMMoSaHN), a genome-scale metabolic model of an organism or community that the file does not name: 5 reactions and 5 genes.

reaction | equation | compartment | EC | gene rule | PMID
D-arabinose aldose-ketose-isomerase | D-Arabinose <=> D-Ribulose | cytosol | 5.3.1.3 | BPNJPA_12230 | -
L-fucose aldose-ketose-isomerase | L-Fucose <=> L-Fuculose | cytosol | 5.3.1.25 | BPNJPA_12230 | -
ATP:L-fuculose 1-phosphotransferase | ATP + L-Fuculose => H+ + ADP + L-Fuculose1-phosphate | cytosol | 2.7.1.51 | BPNJPA_00220 or BPNJPA_12235 or BPNJPA_12600 | -
L-Fuculose-1-phosphate lactaldehyde-lyase | L-Fuculose1-phosphate <=> Glycerone-phosphate + L-Lactaldehyde | cytosol | 4.1.2.17 | BPNJPA_12540 | -
D-arabinose aldose-ketose-isomerase | D-Arabinose <=> alpha-D-Ribulose | cytosol | 5.3.1.3 | BPNJPA_12230 | -

Subsystem: D-arabinose degradation I